A KEGG organism pathway
Organism: Clavibacter michiganensis subsp. insidiosus (Prokaryotes > Bacteria > Actinomycetota > Clavibacter)
Genes are placed on KEGG's reference pathway by orthology. The organism may not use every step.

Reaction sequence 1:
1) D-Galactose <=> alpha-D-Galactose (R10619, EC 5.1.3.3). Catalysed by aldose 1-epimerase: VO01_02805, VO01_12920.
2) alpha-D-Galactose => alpha-D-Galactose 1-phosphate. ATP + alpha-D-Galactose <=> ADP + alpha-D-Galactose 1-phosphate (R01092, EC 2.7.1.6). Catalysed by galactokinase: VO01_12935.
3) alpha-D-Galactose 1-phosphate + UDP-glucose <=> UDP-alpha-D-galactose + D-Glucose 1-phosphate. UDP-glucose + alpha-D-Galactose 1-phosphate <=> D-Glucose 1-phosphate + UDP-alpha-D-galactose (R00955, EC 2.7.7.12). Catalysed by UDPglucose--hexose-1-phosphate uridylyltransferase: VO01_12930.
4) UDP-alpha-D-galactose <=> UDP-glucose. UDP-glucose <=> UDP-alpha-D-galactose (R00291, EC 5.1.3.2). Catalysed by UDP-glucose 4-epimerase: VO01_03935, VO01_04005, VO01_05285.

Further reactions:
  UDP-alpha-D-galactose <=> UDP-alpha-D-galactofuranose (R00505, EC 5.4.99.9). Catalysed by UDP-galactopyranose mutase: VO01_03965.
  D-Tagatose 6-phosphate <=> D-Tagatose 1,6-bisphosphate. D-Tagatose 6-phosphate + ATP <=> D-Tagatose 1,6-bisphosphate + ADP (R03236, EC 2.7.1.11). Catalysed by ATP-dependent phosphofructokinase / diphosphate-dependent phosphofructokinase: VO01_02775.
  D-Galactose <=> D-Tagatose (R13545, EC 5.3.1.4). Catalysed by L-arabinose isomerase: VO01_11930.
  Lactose => alpha-D-Glucose + D-Galactose. Lactose + H2O <=> alpha-D-Glucose + D-Galactose (R01678, EC 3.2.1.23). Catalysed by beta-galactosidase: VO01_01635, VO01_09795.
  alpha-D-Glucose <=> alpha-D-Glucose 6-phosphate. ATP + alpha-D-Glucose <=> ADP + alpha-D-Glucose 6-phosphate (R01786, EC 2.7.1.2). Catalysed by glucokinase: VO01_09940; glucokinase: VO01_08660.
  Galactan => D-Galactose. Galactan + H2O <=> D-Galactose + Galactan (R01105, EC 3.2.1.23). Catalysed by beta-galactosidase: VO01_01635, VO01_09795; beta-galactosidase: VO01_13895.
  alpha-D-Galactosyl-(1->3)-1D-myo-inositol <=> D-Galactose + myo-Inositol. alpha-D-Galactosyl-(1->3)-1D-myo-inositol + H2O <=> myo-Inositol + D-Galactose (R01194, EC 3.2.1.22). Catalysed by alpha-galactosidase: VO01_01435.
  Raffinose => Sucrose. Raffinose + H2O <=> D-Galactose + Sucrose (R01103, EC 3.2.1.22). Catalysed by alpha-galactosidase: VO01_01435.
  Sucrose => D-Glucose + D-Fructose. Sucrose + H2O <=> D-Fructose + D-Glucose (R00801, EC 3.2.1.20). Catalysed by alpha-glucosidase: VO01_14390.
  Melibiose => D-Galactose + D-Glucose. Melibiose + H2O <=> D-Galactose + D-Glucose (R01101, EC 3.2.1.22). Catalysed by alpha-galactosidase: VO01_01435.
  Stachyose => D-Galactose + Raffinose. Stachyose + H2O <=> Raffinose + D-Galactose (R03634, EC 3.2.1.22). Catalysed by alpha-galactosidase: VO01_01435.
  D-Gal alpha 1->6D-Gal alpha 1->6D-Glucose => Melibiose + D-Galactose. D-Gal alpha 1->6D-Gal alpha 1->6D-Glucose + H2O <=> D-Galactose + Melibiose (R05549, EC 3.2.1.22). Catalysed by alpha-galactosidase: VO01_01435.
  D-Glucose 1-phosphate <=> UDP-glucose. UTP + D-Glucose 1-phosphate <=> Diphosphate + UDP-glucose (R00289, EC 2.7.7.9). Catalysed by UTP--glucose-1-phosphate uridylyltransferase: VO01_11390.
  D-Glucose 1-phosphate <=> alpha-D-Glucose 6-phosphate (R00959, EC 5.4.2.2). Catalysed by phosphoglucomutase: VO01_02335.
  3-beta-D-Galactosyl-sn-glycerol <=> Glycerol + D-Galactose. 3-beta-D-Galactosyl-sn-glycerol + H2O <=> D-Galactose + Glycerol (R01104, EC 3.2.1.22). Catalysed by alpha-galactosidase: VO01_01435.
  Epimelibiose <=> D-Mannose + D-Galactose. Epimelibiose + H2O <=> D-Mannose + D-Galactose (R01329, EC 3.2.1.22). Catalysed by alpha-galactosidase: VO01_01435.
  Melibiitol <=> D-Sorbitol + D-Galactose. Melibiitol + H2O <=> D-Sorbitol + D-Galactose (R02926, EC 3.2.1.22). Catalysed by alpha-galactosidase: VO01_01435.

Name of this pathway: Galactose metabolism - Clavibacter michiganensis subsp. insidiosus
KEGG pathway cmh00052
Class: Metabolism > Carbohydrate metabolism

Modules complete in this genome:
  Galactose degradation, Leloir pathway, galactose => alpha-D-glucose-1P (M00632)
  UDP-Gal biosynthesis, Gal => UDP-Gal (M00554)
  UDP-Galf biosynthesis, UDP-Glc => UDP-Galf (M01004)
